A KEGG organism pathway
Organism: Methanococcus maripaludis KA1 (Prokaryotes > Archaea > Methanobacteriota > Methanococcus) (part 4 of 4)
Genes are placed on KEGG's reference pathway by orthology. The organism may not use every step.

Further reactions:
  3'-Phosphoadenylyl sulfate <=> Sulfite. Thioredoxin + 3'-Phosphoadenylyl sulfate <=> Thioredoxin disulfide + Sulfite + Adenosine 3',5'-bisphosphate (R02021, EC 1.8.4.8). Catalysed by phosphoadenosine phosphosulfate reductase: MMKA1_10400.
  Dihydrolipoylprotein <=> Lipoylprotein. Dihydrolipoylprotein + NAD+ <=> Lipoylprotein + NADH + H+ (R03815, EC 1.8.1.4). Catalysed by dihydrolipoyl dehydrogenase: MMKA1_15550.
  UDP-alpha-D-galactose <=> UDP-glucose. UDP-glucose <=> UDP-alpha-D-galactose (R00291, EC 5.1.3.2). Catalysed by UDP-glucose 4-epimerase: MMKA1_12620.
  GMP <=> Guanosine. GMP + H2O <=> Guanosine + Orthophosphate (R01227, EC 3.1.3.5). Catalysed by 5'/3'-nucleotidase: surE.
  L-Arogenate <=> L-Phenylalanine. L-Arogenate <=> L-Phenylalanine + H2O + CO2 (R00691, EC 4.2.1.51). Catalysed by prephenate dehydratase: pheA.
  2,4-Diacetamido-2,4,6-trideoxy-D-mannopyranose <=> N,N'-Diacetyllegionaminate. 2,4-Diacetamido-2,4,6-trideoxy-D-mannopyranose + Phosphoenolpyruvate + H2O <=> N,N'-Diacetyllegionaminate + Orthophosphate (R10304, EC 2.5.1.101). Catalysed by N,N'-diacetyllegionaminate synthase: MMKA1_03760.
  Starch <=> D-Glucose 1-phosphate. Starch + Orthophosphate <=> Amylose + D-Glucose 1-phosphate (R02111, EC 2.4.1.1). Catalysed by glycogen phosphorylase: MMKA1_13950.
  D-Ribose 5-phosphate <=> 5-Phospho-alpha-D-ribose 1-diphosphate. ATP + D-Ribose 5-phosphate <=> AMP + 5-Phospho-alpha-D-ribose 1-diphosphate (R01049, EC 2.7.6.1). Catalysed by ribose-phosphate pyrophosphokinase: prs (MMKA1_04290).
  D-Ribose 5-phosphate + D-Glyceraldehyde 3-phosphate + L-Glutamine <=> Pyridoxal phosphate. D-Ribose 5-phosphate + D-Glyceraldehyde 3-phosphate + L-Glutamine <=> Pyridoxal phosphate + L-Glutamate + 3 H2O + Orthophosphate (R10089, EC 4.3.3.6). Catalysed by pyridoxal 5'-phosphate synthase pdxS subunit: MMKA1_01080; pyridoxal 5'-phosphate synthase pdxT subunit: pdxT (MMKA1_18880).
  2-Oxoadipate <=> Glutaryl-CoA. 2-Oxoadipate + CoA + NAD+ <=> Glutaryl-CoA + CO2 + NADH + H+ (R01933, EC 1.2.1.-). Catalysed by dihydrolipoyl dehydrogenase: MMKA1_15550.
  Retinol <=> Retinal. Retinol + NAD+ <=> Retinal + NADH + H+ (R02124, EC 1.1.1.1). Catalysed by alcohol dehydrogenase: MMKA1_08680.
  L-Glutamate <=> L-Glutamine. L-Glutamine + H2O <=> L-Glutamate + Ammonia (R00256, EC 3.5.1.2, 6.3.5.5). Catalysed by carbamoyl-phosphate synthase large subunit: carB; carbamoyl-phosphate synthase small subunit: carA; phosphoribosylformylglycinamidine synthase subunit PurQ / glutaminase: purQ.
  (4R)-4-Hydroxy-2-oxoglutarate <=> L-erythro-4-Hydroxyglutamate. L-erythro-4-Hydroxyglutamate + 2-Oxoglutarate <=> (4R)-4-Hydroxy-2-oxoglutarate + L-Glutamate (R05052, EC 2.6.1.1). Catalysed by aspartate aminotransferase: MMKA1_12510.
  Ammonia <=> Hydroxylamine. Ammonia + NAD+ + H2O <=> Hydroxylamine + NADH + H+ (R00143, EC 1.7.99.1). Catalysed by hydroxylamine reductase: hcp (MMKA1_07730).
  Acetate <=> Acetyl-CoA. ATP + Acetate + CoA <=> ADP + Acetyl-CoA + Orthophosphate (R00229, EC 6.2.1.13). Catalysed by acetate---CoA ligase (ADP-forming): acd (MMKA1_02580).
  Acetate <=> Acetyl adenylate. ATP + Acetate <=> Diphosphate + Acetyl adenylate (R00316, EC 6.2.1.1). Catalysed by acetyl-CoA synthetase: acsA, MMKA1_14990.
  Acetyl adenylate <=> Acetyl-CoA. Acetyl adenylate + CoA <=> AMP + Acetyl-CoA (R00236, EC 6.2.1.1). Catalysed by acetyl-CoA synthetase: acsA, MMKA1_14990.
  Pyruvate <=> L-Cysteine. L-Cysteine + H2O <=> Hydrogen sulfide + Pyruvate + Ammonia (R00782, EC 4.4.1.28). Catalysed by L-cysteine desulfidase: MMKA1_16920.
  L-Cysteate <=> 3-Sulfopyruvate. L-Cysteate + 2-Oxoglutarate <=> 3-Sulfopyruvate + L-Glutamate (R02433, EC 2.6.1.1). Catalysed by aspartate aminotransferase: MMKA1_12510.
  3-Sulfinylpyruvate <=> 3-Sulfino-L-alanine. 3-Sulfino-L-alanine + 2-Oxoglutarate <=> 3-Sulfinylpyruvate + L-Glutamate (R02619, EC 2.6.1.1). Catalysed by aspartate aminotransferase: MMKA1_12510.
  Mercaptopyruvate <=> L-Cysteine. L-Cysteine + 2-Oxoglutarate <=> Mercaptopyruvate + Glutamate (R00896, EC 2.6.1.1). Catalysed by aspartate aminotransferase: MMKA1_12510.
  Phosphoenolpyruvate <=> Pyruvate. Nucleoside triphosphate + Pyruvate <=> NDP + Phosphoenolpyruvate (R02320, EC 2.7.1.40). Catalysed by pyruvate kinase: pyk.
  Phosphoenolpyruvate <=> Enolpyruvoyl-2-diphospho-5'-guanosine. Phosphoenolpyruvate + GTP <=> Enolpyruvoyl-2-diphospho-5'-guanosine + Diphosphate (R12646, EC 2.7.7.105). Catalysed by 2-phospho-L-lactate/phosphoenolpyruvate guanylyltransferase: MMKA1_01220.
  Enolpyruvoyl-2-diphospho-5'-guanosine <=> Dehydro coenzyme F420-0. Enolpyruvoyl-2-diphospho-5'-guanosine + 7,8-Didemethyl-8-hydroxy-5-deazariboflavin <=> GMP + Dehydro coenzyme F420-0 (R12648, EC 2.7.8.28). Catalysed by LPPG:FO 2-phospho-L-lactate transferase: cofD.
  Glyoxylate <=> Glycolate. Glycolate + NAD+ <=> Glyoxylate + NADH + H+ (R00717, EC 1.1.1.29). Catalysed by glycerate dehydrogenase: MMKA1_09650.
  2-Oxoglutarate <=> Succinyl-CoA. 2-Oxoglutarate + CoA + NAD+ <=> Succinyl-CoA + CO2 + NADH + H+ (R08549, EC 1.2.1.105). Catalysed by dihydrolipoyl dehydrogenase: MMKA1_15550.
  D-Glutamate <=> D-Glutamine. D-Glutamine + H2O <=> D-Glutamate + Ammonia (R01579, EC 3.5.1.2). Catalysed by phosphoribosylformylglycinamidine synthase subunit PurQ / glutaminase: purQ.
  5'-Methylthioadenosine <=> 5'-S-Methyl-5'-thioinosine. 5'-Methylthioadenosine + H2O <=> 5'-S-Methyl-5'-thioinosine + Ammonia (R09660, EC 3.5.4.31). Catalysed by 5-methylthioadenosine/S-adenosylhomocysteine deaminase: MMKA1_03970, MMKA1_17150.
  5'-S-Methyl-5'-thioinosine <=> S-Methyl-5-thio-D-ribose 1-phosphate. 5'-S-Methyl-5'-thioinosine + Orthophosphate <=> Hypoxanthine + S-Methyl-5-thio-D-ribose 1-phosphate (R09668, EC 2.4.2.44). Catalysed by 5'-methylthioinosine phosphorylase: mtaP (MMKA1_01890).
  Itaconate <=> Itaconyl-CoA. ATP + Itaconate + CoA <=> ADP + Orthophosphate + Itaconyl-CoA (R02404, EC 6.2.1.5). Catalysed by succinyl-CoA synthetase alpha subunit: sucD; succinyl-CoA synthetase beta subunit: sucC.
  D-Fructose 1,6-bisphosphate <=> 6-Deoxy-5-ketofructose 1-phosphate. Methylglyoxal + D-Fructose 1,6-bisphosphate <=> D-Glyceraldehyde 3-phosphate + 6-Deoxy-5-ketofructose 1-phosphate (R10049, EC 2.2.1.11). Catalysed by fructose-bisphosphate aldolase / 6-deoxy-5-ketofructose 1-phosphate synthase: fba.
  6-Deoxy-5-ketofructose 1-phosphate <=> 2-Amino-3,7-dideoxy-D-threo-hept-6-ulosonic acid. L-Aspartate 4-semialdehyde + 6-Deoxy-5-ketofructose 1-phosphate <=> 2-Amino-3,7-dideoxy-D-threo-hept-6-ulosonic acid + Hydroxypyruvaldehyde phosphate (R08568, EC 2.2.1.10). Catalysed by fructose-bisphosphate aldolase / 2-amino-3,7-dideoxy-D-threo-hept-6-ulosonate synthase: MMKA1_07380.
  2-Amino-3,7-dideoxy-D-threo-hept-6-ulosonic acid <=> 3-Dehydroquinate. 2-Amino-3,7-dideoxy-D-threo-hept-6-ulosonic acid + H2O + NAD+ <=> 3-Dehydroquinate + Ammonia + NADH + H+ (R08569, EC 1.4.1.24). Catalysed by 3-dehydroquinate synthase II: aroB (MMKA1_00060).
  GDP <=> GTP. GTP + Pyruvate <=> GDP + Phosphoenolpyruvate (R00430, EC 2.7.1.40). Catalysed by pyruvate kinase: pyk.
  GTP <=> 3',5'-Cyclic GMP. GTP <=> 3',5'-Cyclic GMP + Diphosphate (R00434, EC 4.6.1.1). Catalysed by adenylate cyclase, class 2: MMKA1_12430.
  GMP <=> Guanosine. ATP + Guanosine <=> ADP + GMP (R01228, EC 2.7.1.73). Catalysed by nucleoside kinase: pfkB (MMKA1_04370).
  Xanthosine 5'-phosphate <=> Xanthosine. Xanthosine 5'-phosphate + H2O <=> Xanthosine + Orthophosphate (R02719, EC 3.1.3.5). Catalysed by 5'/3'-nucleotidase: surE.
  dGTP <=> dGMP. dGTP + H2O <=> dGMP + Diphosphate (R01855, EC 3.6.1.-). Catalysed by XTP/dITP diphosphohydrolase: MMKA1_02200.
  Deoxyguanosine <=> dGMP. dGMP + H2O <=> Deoxyguanosine + Orthophosphate (R01968, EC 3.1.3.5). Catalysed by 5'/3'-nucleotidase: surE.
  GTP <=> 2-Amino-5-formylamino-6-(5-phospho-D-ribosylamino)pyrimidin-4(3H)-one. GTP + 3 H2O <=> 2-Amino-5-formylamino-6-(5-phospho-D-ribosylamino)pyrimidin-4(3H)-one + 2 Orthophosphate (R07306, EC 3.5.4.29). Catalysed by GTP cyclohydrolase IIa: gch3 (MMKA1_04240).
  2-Amino-5-formylamino-6-(5-phospho-D-ribosylamino)pyrimidin-4(3H)-one <=> 2,5-Diamino-6-(5-phospho-D-ribosylamino)pyrimidin-4(3H)-one. 2-Amino-5-formylamino-6-(5-phospho-D-ribosylamino)pyrimidin-4(3H)-one + H2O <=> 2,5-Diamino-6-(5-phospho-D-ribosylamino)pyrimidin-4(3H)-one + Formate (R09374, EC 3.5.1.102). Catalysed by 2-amino-5-formylamino-6-ribosylaminopyrimidin-4(3H)-one 5'-monophosphate deformylase: MMKA1_19390.
  GTP <=> 7,8-Dihydroneopterin 2',3'-cyclic phosphate. GTP + H2O <=> 7,8-Dihydroneopterin 2',3'-cyclic phosphate + Formate + Diphosphate (R10348, EC 3.5.4.39). Catalysed by GTP cyclohydrolase IV: MMKA1_00360.
  7,8-Dihydroneopterin 2',3'-cyclic phosphate <=> Dihydroneopterin phosphate. 7,8-Dihydroneopterin 2',3'-cyclic phosphate + H2O <=> Dihydroneopterin phosphate (R10344, EC 3.1.4.56). Catalysed by 7,8-dihydroneopterin 2',3'-cyclic phosphate phosphodiesterase: MMKA1_02360.
  7,8-Dihydroneopterin 2',3'-cyclic phosphate <=> 7,8-Dihydroneopterin 2'-phosphate. 7,8-Dihydroneopterin 2',3'-cyclic phosphate + H2O <=> 7,8-Dihydroneopterin 2'-phosphate (R10345, EC 3.1.4.56). Catalysed by 7,8-dihydroneopterin 2',3'-cyclic phosphate phosphodiesterase: MMKA1_02360.
  GTP <=> dGTP. GTP + Formate <=> dGTP + CO2 + H2O (R11633, EC 1.1.98.6). Catalysed by ribonucleoside-triphosphate reductase (formate): nrdD (MMKA1_02330).
  AMP <=> Adenine. AMP + Diphosphate <=> Adenine + 5-Phospho-alpha-D-ribose 1-diphosphate (R00190, EC 2.4.2.7). Catalysed by adenine phosphoribosyltransferase: apt (MMKA1_01500), apt (MMKA1_07110).
  ATP <=> 3',5'-Cyclic AMP. ATP <=> 3',5'-Cyclic AMP + Diphosphate (R00089, EC 4.6.1.1). Catalysed by adenylate cyclase, class 2: MMKA1_12430.
  dATP <=> dADP. dATP + Pyruvate <=> dADP + Phosphoenolpyruvate (R01138, EC 2.7.1.40). Catalysed by pyruvate kinase: pyk.
  dADP <=> dAMP. ATP + dAMP <=> ADP + dADP (R01547, EC 2.7.4.3). Catalysed by adenylate kinase: adkA; adenylate kinase: MMKA1_17630.
  dAMP <=> Deoxyadenosine. dAMP + H2O <=> Deoxyadenosine + Orthophosphate (R02088, EC 3.1.3.5). Catalysed by 5'/3'-nucleotidase: surE.
  ATP <=> dATP. ATP + Formate <=> dATP + CO2 + H2O (R11634, EC 1.1.98.6). Catalysed by ribonucleoside-triphosphate reductase (formate): nrdD.
  1-(5'-Phosphoribosyl)-5-amino-4-imidazolecarboxamide <=> 5-Amino-4-imidazolecarboxyamide. 1-(5'-Phosphoribosyl)-5-amino-4-imidazolecarboxamide + Diphosphate <=> 5-Amino-4-imidazolecarboxyamide + 5-Phospho-alpha-D-ribose 1-diphosphate (R04378, EC 2.4.2.7). Catalysed by adenine phosphoribosyltransferase: apt.
  IMP <=> Inosine. ATP + Inosine <=> ADP + IMP (R01131, EC 2.7.1.73). Catalysed by nucleoside kinase: pfkB.
  2-Oxobutanoate <=> Propanoyl-CoA. 2 Oxidized ferredoxin + 2-Oxobutanoate + CoA <=> 2 Reduced ferredoxin + Propanoyl-CoA + CO2 + 2 H+ (R01199, EC 1.2.7.1). Catalysed by pyruvate ferredoxin oxidoreductase alpha subunit: porA; pyruvate ferredoxin oxidoreductase beta subunit: porB; pyruvate ferredoxin oxidoreductase delta subunit: porD, MMKA1_15340, porC; pyruvate ferredoxin oxidoreductase gamma subunit: porC, porD.
  (S)-3-Methyl-2-oxopentanoic acid <=> (S)-2-Methylbutanoyl-CoA. (S)-3-Methyl-2-oxopentanoic acid + CoA + 2 Oxidized ferredoxin <=> (S)-2-Methylbutanoyl-CoA + CO2 + 2 Reduced ferredoxin + H+ (R08567, EC 1.2.7.7). Catalysed by 2-oxoisovalerate ferredoxin oxidoreductase alpha subunit: MMKA1_14970; 2-oxoisovalerate ferredoxin oxidoreductase beta subunit: MMKA1_14960; 2-oxoisovalerate ferredoxin oxidoreductase delta subunit: MMKA1_14980.
  D-Fructose 1-phosphate <=> Glycerone phosphate. D-Fructose 1-phosphate <=> Glycerone phosphate + D-Glyceraldehyde (R02568, EC 4.1.2.13). Catalysed by fructose 1,6-bisphosphate aldolase/phosphatase: fbpA; fructose-bisphosphate aldolase / 6-deoxy-5-ketofructose 1-phosphate synthase: fba; fructose-bisphosphate aldolase / 2-amino-3,7-dideoxy-D-threo-hept-6-ulosonate synthase: MMKA1_07380.
  D-Fructose 1-phosphate <=> 6-Deoxy-5-ketofructose 1-phosphate. Methylglyoxal + D-Fructose 1-phosphate <=> D-Glyceraldehyde + 6-Deoxy-5-ketofructose 1-phosphate (R10050, EC 2.2.1.11). Catalysed by fructose-bisphosphate aldolase / 6-deoxy-5-ketofructose 1-phosphate synthase: fba.
  beta-D-Glucose <=> beta-D-Glucose 6-phosphate. beta-D-Glucose + ADP <=> beta-D-Glucose 6-phosphate + AMP (R09086, EC 2.7.1.147). Catalysed by ADP-dependent phosphofructokinase/glucokinase: pfkC.
  CMP <=> Cytidine. CMP + H2O <=> Cytidine + Orthophosphate (R00511, EC 3.1.3.5). Catalysed by 5'/3'-nucleotidase: surE.
  Uracil <=> Cytosine. Cytosine + H2O <=> Uracil + Ammonia (R00974, EC 3.5.4.1). Catalysed by cytosine/creatinine deaminase: MMKA1_09640.
  CMP <=> Cytidine. ATP + Cytidine <=> ADP + CMP (R00513, EC 2.7.1.213). Catalysed by nucleoside kinase: pfkB.
  CDP <=> CMP. ATP + CMP <=> ADP + CDP (R00512, EC 2.7.4.25). Catalysed by CMP/dCMP kinase: cmk (MMKA1_06760).
  dUDP <=> dUMP. ATP + dUMP <=> ADP + dUDP (R02098, EC 2.7.4.9). Catalysed by dTMP kinase: tmk.
  dUTP <=> UTP. UTP + Formate <=> dUTP + CO2 + H2O (R11635, EC 1.1.98.6). Catalysed by ribonucleoside-triphosphate reductase (formate): nrdD.
  dCTP <=> dUMP. dCTP + 2 H2O <=> dUMP + Diphosphate + Ammonia (R07307, EC 3.5.4.30). Catalysed by dCTP deaminase (dUMP-forming): dcd (MMKA1_16500).
  CTP <=> dCTP. CTP + Formate <=> dCTP + CO2 + H2O (R11636, EC 1.1.98.6). Catalysed by ribonucleoside-triphosphate reductase (formate): nrdD.
  L-Lysine <=> (3S)-3,6-Diaminohexanoate (R00461, EC 5.4.3.2). Catalysed by lysine 2,3-aminomutase: kamA (MMKA1_09530).
  Uroporphyrinogen I <=> Coproporphyrinogen I. Uroporphyrinogen I <=> Coproporphyrinogen I + 4 CO2 (R04972, EC 4.1.1.37). Catalysed by uroporphyrinogen decarboxylase: MMKA1_09160.
  Protoporphyrin <=> Magnesium protoporphyrin. ATP + Protoporphyrin + Magnesium cation + H2O <=> ADP + Orthophosphate + Magnesium protoporphyrin + 2 H+ (R03877, EC 6.6.1.1). Catalysed by magnesium chelatase subunit I: chlI (MMKA1_05200).
  UMP <=> Uridine. UMP + H2O <=> Uridine + Orthophosphate (R00963, EC 3.1.3.5). Catalysed by 5'/3'-nucleotidase: surE.
  UMP <=> Uracil. UMP + Diphosphate <=> Uracil + 5-Phospho-alpha-D-ribose 1-diphosphate (R00966, EC 2.4.2.9). Catalysed by uracil phosphoribosyltransferase: upp (MMKA1_07320).
  Riboflavin <=> FMN. CTP + Riboflavin <=> CDP + FMN (R08574, EC 2.7.1.161). Catalysed by riboflavin kinase, archaea type: rfk (MMKA1_01880).
  Thiamin diphosphate <=> Thiamin triphosphate. Thiamin diphosphate + ADP <=> Thiamin triphosphate + AMP (R11319, EC 2.7.4.3). Catalysed by adenylate kinase: adkA.
  L-Aspartate 4-semialdehyde <=> L-Homocysteine. Hydrogen sulfide + L-Aspartate 4-semialdehyde + 2 Reduced ferredoxin + 2 H+ <=> L-Homocysteine + H2O + 2 Oxidized ferredoxin (R12505, EC 2.8.1.16). Catalysed by L-aspartate semialdehyde sulfurtransferase: MMKA1_15830; L-aspartate semialdehyde sulfurtransferase ferredoxin: MMKA1_15820.
  Nicotinate D-ribonucleotide <=> Nicotinate D-ribonucleoside. Nicotinate D-ribonucleotide + H2O <=> Nicotinate D-ribonucleoside + Orthophosphate (R03346, EC 3.1.3.5). Catalysed by 5'/3'-nucleotidase: surE.
  NAD+ <=> NADP+. ATP + NAD+ <=> ADP + NADP+ (R00104, EC 2.7.1.23). Catalysed by NAD+ kinase: MMKA1_17130.
  dGDP <=> dGTP. dGTP + Pyruvate <=> dGDP + Phosphoenolpyruvate (R01858, EC 2.7.1.40). Catalysed by pyruvate kinase: pyk.
  dCDP <=> dCMP. ATP + dCMP <=> ADP + dCDP (R01665, EC 2.7.4.25). Catalysed by CMP/dCMP kinase: cmk.
  4-Methyl-2-oxopentanoate <=> 3-Methylbutanoyl-CoA. 4-Methyl-2-oxopentanoate + CoA + 2 Oxidized ferredoxin <=> 3-Methylbutanoyl-CoA + CO2 + 2 Reduced ferredoxin + H+ (R08566, EC 1.2.7.7). Catalysed by 2-oxoisovalerate ferredoxin oxidoreductase alpha subunit: MMKA1_14970; 2-oxoisovalerate ferredoxin oxidoreductase beta subunit: MMKA1_14960; 2-oxoisovalerate ferredoxin oxidoreductase delta subunit: MMKA1_14980.
  L-Alanine <=> Pyruvate. L-Alanine + NAD+ + H2O <=> Pyruvate + Ammonia + NADH + H+ (R00396, EC 1.4.1.1). Catalysed by alanine dehydrogenase: ald (MMKA1_17390).
  L-Alanine <=> D-Alanine (R00401, EC 5.1.1.1). Catalysed by alanine racemase: alr (MMKA1_17380).
  Formylmethanofuran <=> Formate. Formylmethanofuran + H2O <=> Formate + Methanofuran (R08060, EC 1.2.7.12). Catalysed by formylmethanofuran dehydrogenase subunit A: fmdA, fwdA; formylmethanofuran dehydrogenase subunit B: fmdB, fwdB; formylmethanofuran dehydrogenase subunit C: fmdC, fwdC; formylmethanofuran dehydrogenase subunit D: fwdD; 4Fe-4S ferredoxin: fwdE; 4Fe-4S ferredoxin: fwdF; 4Fe-4S ferredoxin: fwdG; formylmethanofuran dehydrogenase subunit E: fmdE, MMKA1_10800, MMKA1_11210.
  Formate <=> CO2. Formate + Coenzyme F420 <=> CO2 + Reduced coenzyme F420 (R10797, EC 1.17.98.3). Catalysed by formate dehydrogenase (coenzyme F420) beta subunit: fdhB; formate dehydrogenase (coenzyme F420) alpha subunit: fdhA.
  Links Coenzyme M + 5-Methyl-H4SPT and 2-(Methylthio)ethanesulfonate + Tetrahydrosarcinapterin. 5-Methyl-H4SPT + Coenzyme M + 2 Sodium cation(side 1) <=> Tetrahydrosarcinapterin + 2-(Methylthio)ethanesulfonate + 2 Sodium cation(side 2) (R12291, EC 7.2.1.4). Catalysed by tetrahydromethanopterin S-methyltransferase subunit A: mtrA; tetrahydromethanopterin S-methyltransferase subunit B: mtrB; tetrahydromethanopterin S-methyltransferase subunit C: mtrC; tetrahydromethanopterin S-methyltransferase subunit D: mtrD; tetrahydromethanopterin S-methyltransferase subunit E: mtrE; tetrahydromethanopterin S-methyltransferase subunit G: mtrG; tetrahydromethanopterin S-methyltransferase subunit H: mtrH.
  Indole <=> L-Tryptophan. L-Serine + Indole <=> L-Tryptophan + H2O (R00674, EC 4.2.1.20). Catalysed by tryptophan synthase alpha chain: trpA; tryptophan synthase beta chain: trpB.
  Thymidine <=> dTMP. dTMP + H2O <=> Thymidine + Orthophosphate (R01569, EC 3.1.3.5). Catalysed by 5'/3'-nucleotidase: surE.
  Coenzyme F420 <=> Coenzyme F420-3. ATP + Coenzyme F420 + L-Glutamate <=> ADP + Coenzyme F420-3 + Orthophosphate (R09401, EC 6.3.2.32). Catalysed by gamma-F420-2:alpha-L-glutamate ligase: cofF (MMKA1_01750).
  7,8-Diaminononanoate <=> 8-Amino-7-(carboxyamino)nonanoate. 7,8-Diaminononanoate + CO2 <=> 8-Amino-7-(carboxyamino)nonanoate (R12933, EC 6.3.3.3). Catalysed by dethiobiotin synthetase: bioD.
  Biotin <=> Biotinyl-5'-AMP. ATP + Biotin <=> Diphosphate + Biotinyl-5'-AMP (R01074, EC 6.3.4.15). Catalysed by BirA family transcriptional regulator, biotin operon repressor / biotin---[acetyl-CoA-carboxylase] ligase: MMKA1_01240.
  Biotinyl-5'-AMP <=> Holo-[carboxylase]. Biotinyl-5'-AMP + Apo-[carboxylase] <=> AMP + Holo-[carboxylase] (R05145, EC 6.3.4.15). Catalysed by BirA family transcriptional regulator, biotin operon repressor / biotin---[acetyl-CoA-carboxylase] ligase: MMKA1_01240.
  HCO3- <=> CO2. HCO3- + H+ <=> CO2 + H2O (R10092, EC 4.2.1.1). Catalysed by carbonic anhydrase: MMKA1_15240; carbonic anhydrase: MMKA1_11090, MMKA1_12340; carbonic anhydrase: MMKA1_00510.
  Starch <=> Dextrin. Starch <=> Dextrin + Maltose (R02112, EC 3.2.1.1). Catalysed by alpha-amylase: MMKA1_15160.
  Maltodextrin <=> Maltose. Maltodextrin + H2O <=> Maltose (R11262, EC 3.2.1.1). Catalysed by alpha-amylase: MMKA1_15160.
  S-Adenosyl-L-homocysteine <=> S-Inosyl-L-homocysteine. S-Adenosyl-L-homocysteine + H2O <=> S-Inosyl-L-homocysteine + Ammonia (R00193, EC 3.5.4.28). Catalysed by 5-methylthioadenosine/S-adenosylhomocysteine deaminase: MMKA1_03970, MMKA1_17150.
  S-Inosyl-L-homocysteine <=> L-Homocysteine. S-Inosyl-L-homocysteine + H2O <=> Inosine + L-Homocysteine (R12588, EC 3.13.1.9). Catalysed by S-inosyl-L-homocysteine hydrolase: ahcY (MMKA1_10180).
  Reduced FMN <=> Prenylated FMNH2. Dimethylallyl phosphate + Reduced FMN <=> Prenylated FMNH2 + Orthophosphate (R11225, EC 2.5.1.129). Catalysed by flavin prenyltransferase: MMKA1_17810.
  Methylamine <=> N-Methyl-L-glutamate. Methylamine + L-Glutamate <=> Ammonia + N-Methyl-L-glutamate (R01586, EC 2.1.1.21). Catalysed by methylamine---glutamate N-methyltransferase subunit C: MMKA1_05420.
  Molybdoenzyme molybdenum cofactor <=> Guanylyl molybdenum cofactor. Molybdoenzyme molybdenum cofactor + GTP <=> Guanylyl molybdenum cofactor + Diphosphate (R11581, EC 2.7.7.77). Catalysed by molybdenum cofactor guanylyltransferase: MMKA1_06210.
  Propanoate <=> Propanoyl-CoA. ATP + Propanoate + CoA <=> ADP + Orthophosphate + Propanoyl-CoA (R00920, EC 6.2.1.13). Catalysed by acetate---CoA ligase (ADP-forming): acd.
  Propanoate <=> Propanoyl-CoA. ATP + Propanoate + CoA <=> AMP + Diphosphate + Propanoyl-CoA (R00925, EC 6.2.1.1). Catalysed by acetyl-CoA synthetase: acsA, MMKA1_14990.
  3,4-Dihydroxymandelaldehyde <=> 3,4-Dihydroxyphenylethyleneglycol. 3,4-Dihydroxyphenylethyleneglycol + NAD+ <=> 3,4-Dihydroxymandelaldehyde + NADH + H+ (R04880, EC 1.1.1.1). Catalysed by alcohol dehydrogenase: MMKA1_08680.
  Creatinine <=> N-Methylhydantoin. Creatinine + H2O <=> N-Methylhydantoin + Ammonia (R02922, EC 3.5.4.21). Catalysed by cytosine/creatinine deaminase: MMKA1_09640.
  D-Glucose 6-phosphate <=> D-Fructose 6-phosphate (R00771, EC 5.3.1.9). Catalysed by glucose-6-phosphate isomerase: pgi.
  L-Fuculose 1-phosphate <=> Glycerone phosphate. L-Fuculose 1-phosphate <=> Glycerone phosphate + (S)-Lactaldehyde (R02262, EC 4.1.2.17). Catalysed by L-fuculose-phosphate aldolase: MMKA1_13620.
  L-Asparagine <=> L-Aspartate. ATP + L-Aspartate + L-Glutamine + H2O <=> AMP + Diphosphate + L-Asparagine + L-Glutamate (R00578, EC 6.3.5.4). Catalysed by asparagine synthase (glutamine-hydrolysing): asnB (MMKA1_10160).
  ITP <=> IDP. ITP + H2O <=> IDP + Orthophosphate (R00719, EC 3.6.1.73). Catalysed by inosine/xanthosine triphosphatase: MMKA1_04090.
  ITP <=> IMP. ITP + H2O <=> IMP + Diphosphate (R00720, EC 3.6.1.66). Catalysed by XTP/dITP diphosphohydrolase: MMKA1_02200.
  ITP <=> IDP. ATP + IDP <=> ADP + ITP (R00722, EC 2.7.4.6). Catalysed by nucleoside-diphosphate kinase: ndk.
  Ethanol <=> Acetaldehyde. Ethanol + NAD+ <=> Acetaldehyde + NADH + H+ (R00754, EC 1.1.1.1). Catalysed by alcohol dehydrogenase: MMKA1_08680.
  5-Methylcytosine <=> Thymine. 5-Methylcytosine + H2O <=> Thymine + Ammonia (R01411, EC 3.5.4.1). Catalysed by cytosine/creatinine deaminase: MMKA1_09640.
  Deoxycytidine <=> dCMP. dCMP + H2O <=> Deoxycytidine + Orthophosphate (R01664, EC 3.1.3.5). Catalysed by 5'/3'-nucleotidase: surE.
  (S)-Lactaldehyde <=> (S)-Lactate. (S)-Lactaldehyde + NAD+ + H2O <=> (S)-Lactate + NADH + H+ (R01446, EC 1.2.1.22). Catalysed by lactaldehyde dehydrogenase: MMKA1_17100.
  Nicotinamide-beta-riboside <=> Nicotinamide D-ribonucleotide. Nicotinamide D-ribonucleotide + H2O <=> Nicotinamide-beta-riboside + Orthophosphate (R02323, EC 3.1.3.5). Catalysed by 5'/3'-nucleotidase: surE.
  Nicotinamide D-ribonucleotide <=> NAD+. ATP + Nicotinamide D-ribonucleotide <=> Diphosphate + NAD+ (R00137, EC 2.7.7.1). Catalysed by nicotinamide-nucleotide adenylyltransferase: MMKA1_18080.
  Deoxyuridine <=> dUMP. dUMP + H2O <=> Deoxyuridine + Orthophosphate (R02102, EC 3.1.3.5). Catalysed by 5'/3'-nucleotidase: surE.
  beta-D-Fructose 6-phosphate <=> alpha-D-Glucose 6-phosphate. alpha-D-Glucose 6-phosphate <=> beta-D-Fructose 6-phosphate (R02740, EC 5.3.1.9). Catalysed by glucose-6-phosphate isomerase: pgi.
  XTP <=> Xanthosine 5'-phosphate. XTP + H2O <=> Xanthosine 5'-phosphate + Diphosphate (R02720, EC 3.6.1.66). Catalysed by XTP/dITP diphosphohydrolase: MMKA1_02200.
  Reduced coenzyme F420 <=> Coenzyme F420. Coenzyme F420 + Hydrogen <=> Reduced coenzyme F420 (R03025, EC 1.12.98.1). Catalysed by coenzyme F420 hydrogenase subunit alpha: frhA (MMKA1_09050), fruA (MMKA1_16060); coenzyme F420 hydrogenase subunit beta: MMKA1_00860, frhB (MMKA1_09020), frhB (MMKA1_16090); coenzyme F420 hydrogenase subunit delta: frhD (MMKA1_09040), MMKA1_15600, frhD (MMKA1_16070); coenzyme F420 hydrogenase subunit gamma: frhG (MMKA1_09030), frhG (MMKA1_16080).
  2-Carboxy-2,5-dihydro-5-oxofuran-2-acetate <=> 2-Oxo-2,3-dihydrofuran-5-acetate. 2-Carboxy-2,5-dihydro-5-oxofuran-2-acetate <=> 2-Oxo-2,3-dihydrofuran-5-acetate + CO2 (R03470, EC 4.1.1.44). Catalysed by 4-carboxymuconolactone decarboxylase: MMKA1_08630.
  3'-AMP <=> Adenosine. 3'-AMP + H2O <=> Adenosine + Orthophosphate (R01562, EC 3.1.3.6). Catalysed by 5'/3'-nucleotidase: surE.
  3'-UMP <=> Uridine. 3'-UMP + H2O <=> Uridine + Orthophosphate (R01877, EC 3.1.3.6). Catalysed by 5'/3'-nucleotidase: surE.
  Carbamate <=> Carbamoyl phosphate. ATP + Carbamate <=> ADP + Carbamoyl phosphate (R01395, EC 6.3.5.5). Catalysed by carbamoyl-phosphate synthase large subunit: carB; carbamoyl-phosphate synthase small subunit: carA.
  Hydrogen selenide <=> Selenophosphoric acid. ATP + Hydrogen selenide + H2O <=> AMP + Selenophosphoric acid + Orthophosphate (R03595, EC 2.7.9.3). Catalysed by selenide, water dikinase: selD (MMKA1_10020).
  Selenophosphoric acid <=> L-Selenocysteinyl-tRNA(Sec). L-Seryl-tRNA(Sec) + Selenophosphoric acid <=> L-Selenocysteinyl-tRNA(Sec) + Orthophosphate (R08219, EC 2.9.1.1). Catalysed by L-seryl-tRNA(Ser) seleniumtransferase: MMKA1_00020.
  Selenophosphoric acid <=> L-Selenocysteinyl-tRNA(Sec). O-Phosphoseryl-tRNA(Sec) + Selenophosphoric acid + H2O <=> L-Selenocysteinyl-tRNA(Sec) + 2 Orthophosphate (R08224, EC 2.9.1.2). Catalysed by O-phospho-L-seryl-tRNASec:L-selenocysteinyl-tRNA synthase: spcS (MMKA1_06440).
  Glutaminyl-tRNA <=> L-Glutamyl-tRNA(Gln). Glutaminyl-tRNA + L-Glutamate + Orthophosphate + ADP <=> L-Glutamyl-tRNA(Gln) + L-Glutamine + ATP + H2O (R03905, EC 6.3.5.7). Catalysed by aspartyl-tRNA(Asn)/glutamyl-tRNA(Gln) amidotransferase subunit A: gatA (MMKA1_17360); aspartyl-tRNA(Asn)/glutamyl-tRNA(Gln) amidotransferase subunit B: gatB (MMKA1_10450); aspartyl-tRNA(Asn)/glutamyl-tRNA(Gln) amidotransferase subunit C: gatC (MMKA1_06230); glutamyl-tRNA(Gln) amidotransferase subunit E: gatE (MMKA1_14900); glutamyl-tRNA(Gln) amidotransferase subunit D: gatD (MMKA1_14910).
  3'-CMP <=> Cytidine. 3'-CMP + H2O <=> Cytidine + Orthophosphate (R02370, EC 3.1.3.6). Catalysed by 5'/3'-nucleotidase: surE.
  Selenohomocysteine <=> L-Selenomethionine. Selenohomocysteine + 5-Methyltetrahydropteroyltri-L-glutamate <=> L-Selenomethionine + Tetrahydropteroyltri-L-glutamate (R09365, EC 2.1.1.14). Catalysed by 5-methyltetrahydropteroyltriglutamate--homocysteine methyltransferase: metE.
  L-Selenomethionine <=> Selenomethionyl-tRNA(Met). ATP + L-Selenomethionine + tRNA(Met) <=> AMP + Diphosphate + Selenomethionyl-tRNA(Met) (R04773, EC 6.1.1.10). Catalysed by methionyl-tRNA synthetase: metG (MMKA1_03340).
  Guanosine 3'-phosphate <=> Guanosine. Guanosine 3'-phosphate + H2O <=> Guanosine + Orthophosphate (R02148, EC 3.1.3.6). Catalysed by 5'/3'-nucleotidase: surE.
  trans-3-Chloroallyl aldehyde <=> trans-3-Chloro-2-propene-1-ol. trans-3-Chloro-2-propene-1-ol + NAD+ <=> trans-3-Chloroallyl aldehyde + NADH + H+ (R05233, EC 1.1.1.1). Catalysed by alcohol dehydrogenase: MMKA1_08680.
  cis-3-Chloroallyl aldehyde <=> cis-3-Chloro-2-propene-1-ol. cis-3-Chloro-2-propene-1-ol + NAD+ <=> cis-3-Chloroallyl aldehyde + NADH + H+ (R05234, EC 1.1.1.1). Catalysed by alcohol dehydrogenase: MMKA1_08680.
  Cobalt-precorrin 3 <=> Cobalt-precorrin 4. Cobalt-precorrin 3 + S-Adenosyl-L-methionine <=> Cobalt-precorrin 4 + S-Adenosyl-L-homocysteine (R05809, EC 2.1.1.131). Catalysed by precorrin-3B C17-methyltransferase / cobalt-factor III methyltransferase: cbiH.
  (S)-2-Aminobutanoate <=> 2-Oxobutanoate. (S)-2-Aminobutanoate + 2-Oxoglutarate <=> 2-Oxobutanoate + L-Glutamate (R10991, EC 2.6.1.42). Catalysed by branched-chain amino acid aminotransferase: ilvE.

Other genes on the map:
  MMKA1_06700: methyl coenzyme M reductase system component A2 [K00400]
  MMKA1_18610: amino acid ABC transporter ATP-binding protein [K00400]
  ntpF (MMKA1_12020): A1A0 ATPase subunit H [K02107]
  ntpA (MMKA1_12080): A1A0 ATPase subunit A [K02117; EC 7.1.2.2, 7.2.2.1]
  ntpB (MMKA1_12090): A1A0 ATPase subunit B [K02118]
  ntpC (MMKA1_12060): A1A0 ATPase subunit C [K02119]
  ntpD (MMKA1_12100): A1A0 ATPase subunit D [K02120]
  ntpE (MMKA1_12050): A1A0 ATPase subunit IE [K02121]
  ntpF (MMKA1_12070): A1A0 ATPase subunit F [K02122]
  ntpI (MMKA1_12030): A1A0 ATPase subunit I [K02123]
  ntpK (MMKA1_12040): V-type sodium ATP synthase subunit K precursor [K02124]
  mcrC (MMKA1_17870): methyl-coenzyme M reductase I protein C [K03421]
  mcrD (MMKA1_17860): methyl-coenzyme M reductase I protein D [K03422]
  MMKA1_13930: hypothetical protein [K28013; EC 4.3.1.12]

This pathway is Metabolic pathways - Methanococcus maripaludis KA1.
KEGG pathway mmak01100

Modules complete in this genome:
  Lysine biosynthesis, DAP aminotransferase pathway, aspartate => lysine (M00527)
  Valine/isoleucine biosynthesis, pyruvate => valine / 2-oxobutanoate => isoleucine (M00019)
  Tryptophan biosynthesis, chorismate => tryptophan (M00023)
  Coenzyme M biosynthesis (M00358)
  Methanogenesis, acetate => methane (M00357)
  C10-C20 isoprenoid biosynthesis, bacteria (M00364)
  C10-C20 isoprenoid biosynthesis, archaea (M00365)
  Ornithine biosynthesis, glutamate => ornithine (M00028)
  Adenine ribonucleotide biosynthesis, IMP => ADP,ATP (M00049)
  De novo pyrimidine biosynthesis, glutamine (+ PRPP) => UMP (M00051)
  Pyrimidine ribonucleotide biosynthesis, UMP => UDP/UTP,CDP/CTP (M00052)
  Polyamine biosynthesis, arginine => agmatine => putrescine => spermidine (M00133)
  Glycolysis, core module involving three-carbon compounds (M00002)
  PRPP biosynthesis, ribose-5P => PRPP (M00005)
  Glycolysis (Embden-Meyerhof pathway), glucose => pyruvate (M00001)
  Pentose phosphate pathway, non-oxidative phase, fructose-6P => ribose-5P (M00007)
  Threonine biosynthesis, aspartate => homoserine => threonine (M00018)
  F420 biosynthesis, archaea (M00378)
  Biotin biosynthesis, pimeloyl-ACP/CoA => biotin (M00123)
  Isoleucine biosynthesis, pyruvate => 2-oxobutanoate (M00535)
  Incomplete reductive citrate cycle, acetyl-CoA => oxoglutarate (M00620)
  Acetyl-CoA pathway, CO2 => acetyl-CoA (M00422)
  2-Oxocarboxylic acid chain extension, 2-oxoglutarate => 2-oxoadipate => 2-oxopimelate => 2-oxosuberate (M00608)
  Methanogenesis, CO2 => methane (M00567)
  V/A-type ATPase, prokaryotes (M00159)
  Biotin biosynthesis, BioW pathway, pimelate => pimeloyl-CoA => biotin (M00577)
  Pentose phosphate pathway, archaea, fructose-6P => ribose-5P (M00580)
  Leucine biosynthesis, 2-oxoisovalerate => 2-oxoisocaproate (M00432)
  CAM (Crassulacean acid metabolism), dark (M00168)
  Pyruvate oxidation, pyruvate => acetyl-CoA (M00307)
  Nitrogen fixation, nitrogen => ammonia (M00175)
  C5 isoprenoid biosynthesis, mevalonate pathway, archaea (M00849)
  Arginine biosynthesis, ornithine => arginine (M00844)
  Molybdenum cofactor biosynthesis, GTP => molybdenum cofactor (M00880)
  UDP-GlcNAc biosynthesis, prokaryotes, Fru-6P => UDP-GlcNAc (M00909)
  Pyridoxal phosphate biosynthesis, R5P + glyceraldehyde-3P + glutamine => pyridoxal-P (M00916)
  Thiamine biosynthesis, archaea, AIR (+ NAD+) => TMP/TPP (M00896)
  Thiamine salvage pathway, HMP/HET => TMP (M00899)
  Cobalamin biosynthesis, anaerobic, uroporphyrinogen III => sirohydrochlorin => cobyrinate a,c-diamide (M00924)
  UDP-ManNAcA biosynthesis, UDP-GlcNAc => UDP-ManNAcA (M01014)
  GDP-Man biosynthesis, Fru-6P => GDP-Man (M01000)

Related pathways:
  Glycolysis / Gluconeogenesis; Citrate cycle (TCA cycle); Pentose phosphate pathway; Pentose and glucuronate interconversions; Fructose and mannose metabolism; Galactose metabolism; Fatty acid degradation; Oxidative phosphorylation; Arginine biosynthesis; Purine metabolism; Pyrimidine metabolism; Alanine, aspartate and glutamate metabolism; Glycine, serine and threonine metabolism; Monobactam biosynthesis; Cysteine and methionine metabolism; Valine, leucine and isoleucine degradation; Valine, leucine and isoleucine biosynthesis; Lysine biosynthesis; Lysine degradation; Arginine and proline metabolism; Histidine metabolism; Tyrosine metabolism; Phenylalanine metabolism; Benzoate degradation; Tryptophan metabolism; Phenylalanine, tyrosine and tryptophan biosynthesis; Novobiocin biosynthesis; beta-Alanine metabolism; Selenocompound metabolism; D-Amino acid metabolism; Glutathione metabolism; Starch and sucrose metabolism; Amino sugar and nucleotide sugar metabolism; Teichoic acid biosynthesis; Glycerophospholipid metabolism; Pyruvate metabolism; Chloroalkane and chloroalkene degradation; Naphthalene degradation; Glyoxylate and dicarboxylate metabolism; Nitrotoluene degradation; Propanoate metabolism; Butanoate metabolism; C5-Branched dibasic acid metabolism; Methane metabolism; Carbon fixation by Calvin cycle; Other carbon fixation pathways; Thiamine metabolism; Riboflavin metabolism; Vitamin B6 metabolism; Nicotinate and nicotinamide metabolism; Pantothenate and CoA biosynthesis; Biotin metabolism; Lipoic acid metabolism; Folate biosynthesis; Porphyrin metabolism; Terpenoid backbone biosynthesis; Nitrogen metabolism; Sulfur metabolism; Biosynthesis of various plant secondary metabolites
